A KEGG organism pathway
Organism: Panicum hallii (Hall's panicgrass) (Eukaryotes > Plants > Monocots > Grass family)
Projected from a reference pathway through KEGG orthologs, so not all of it need apply to this organism.

[Reaction sequence 1]
(1) Acetyl-[acyl-carrier protein] + Malonyl-[acyl-carrier protein] => Acetoacetyl-[acp]. Acetyl-[acyl-carrier protein] + Malonyl-[acyl-carrier protein] <=> Acetoacetyl-[acp] + CO2 + Acyl-carrier protein (R04355, EC 2.3.1.179). Catalysed by 3-oxoacyl-[acyl-carrier-protein] synthase II: 112875024, 112878935, 112882547, 112890678, 112898725.
(2) Acetoacetyl-[acp] => (3R)-3-Hydroxybutanoyl-[acyl-carrier protein]. (3R)-3-Hydroxybutanoyl-[acyl-carrier protein] + NADP+ <=> Acetoacetyl-[acp] + NADPH + H+ (R04533, EC 1.1.1.100). Catalysed by 3-oxoacyl-[acyl-carrier protein] reductase: 112876814, 112877089, 112880676, 112882784, 112887101, 112900232, 112901499.
(3) (3R)-3-Hydroxybutanoyl-[acyl-carrier protein] => But-2-enoyl-[acyl-carrier protein]. (3R)-3-Hydroxybutanoyl-[acyl-carrier protein] <=> But-2-enoyl-[acyl-carrier protein] + H2O (R04428, EC 4.2.1.59). Catalysed by 3-hydroxyacyl-[acyl-carrier-protein] dehydratase: 112883909, 112898564.
(4) But-2-enoyl-[acyl-carrier protein] => Butyryl-[acp]. Butyryl-[acp] + NAD+ <=> But-2-enoyl-[acyl-carrier protein] + NADH + H+ (R04429, EC 1.3.1.9). Catalysed by enoyl-[acyl-carrier protein] reductase I: 112880560, 112898463. Alternatively: Butyryl-[acp] + NADP+ <=> But-2-enoyl-[acyl-carrier protein] + NADPH + H+ (R04430, EC 1.3.1.10, 1.3.1.-). Catalysed by enoyl-[acyl-carrier protein] reductase I: 112880560, 112898463; mitochondrial enoyl-[acyl-carrier protein] reductase / trans-2-enoyl-CoA reductase: 112884352.
(5) Butyryl-[acp] + Malonyl-[acyl-carrier protein] => 3-Oxohexanoyl-[acp]. Butyryl-[acp] + Malonyl-[acyl-carrier protein] <=> 3-Oxohexanoyl-[acp] + CO2 + Acyl-carrier protein (R04952, EC 2.3.1.179). Catalysed by 3-oxoacyl-[acyl-carrier-protein] synthase II: 112875024, 112878935, 112882547, 112890678, 112898725.
(6) 3-Oxohexanoyl-[acp] => (3R)-3-Hydroxyhexanoyl-[acyl-carrier protein]. (3R)-3-Hydroxyhexanoyl-[acyl-carrier protein] + NADP+ <=> 3-Oxohexanoyl-[acp] + NADPH + H+ (R04953, EC 1.1.1.100). Catalysed by 3-oxoacyl-[acyl-carrier protein] reductase: 112876814, 112877089, 112880676, 112882784, 112887101, 112900232, 112901499.
(7) (3R)-3-Hydroxyhexanoyl-[acyl-carrier protein] => trans-Hex-2-enoyl-[acp]. (3R)-3-Hydroxyhexanoyl-[acyl-carrier protein] <=> trans-Hex-2-enoyl-[acp] + H2O (R04954, EC 4.2.1.59). Catalysed by 3-hydroxyacyl-[acyl-carrier-protein] dehydratase: 112883909, 112898564.
(8) trans-Hex-2-enoyl-[acp] => Hexanoyl-[acp]. Hexanoyl-[acp] + NAD+ <=> trans-Hex-2-enoyl-[acp] + NADH + H+ (R04955, EC 1.3.1.9). Catalysed by enoyl-[acyl-carrier protein] reductase I: 112880560, 112898463. Alternatively: Hexanoyl-[acp] + NADP+ <=> trans-Hex-2-enoyl-[acp] + NADPH + H+ (R04956, EC 1.3.1.10, 1.3.1.-). Catalysed by enoyl-[acyl-carrier protein] reductase I: 112880560, 112898463; mitochondrial enoyl-[acyl-carrier protein] reductase / trans-2-enoyl-CoA reductase: 112884352.
(9) Hexanoyl-[acp] + Malonyl-[acyl-carrier protein] => 3-Oxooctanoyl-[acp]. Hexanoyl-[acp] + Malonyl-[acyl-carrier protein] <=> 3-Oxooctanoyl-[acp] + CO2 + Acyl-carrier protein (R04957, EC 2.3.1.179). Catalysed by 3-oxoacyl-[acyl-carrier-protein] synthase II: 112875024, 112878935, 112882547, 112890678, 112898725.
(10) 3-Oxooctanoyl-[acp] => (3R)-3-Hydroxyoctanoyl-[acyl-carrier protein]. (3R)-3-Hydroxyoctanoyl-[acyl-carrier protein] + NADP+ <=> 3-Oxooctanoyl-[acp] + NADPH + H+ (R04536, EC 1.1.1.100). Catalysed by 3-oxoacyl-[acyl-carrier protein] reductase: 112876814, 112877089, 112880676, 112882784, 112887101, 112900232, 112901499.
(11) (3R)-3-Hydroxyoctanoyl-[acyl-carrier protein] => trans-Oct-2-enoyl-[acp]. (3R)-3-Hydroxyoctanoyl-[acyl-carrier protein] <=> trans-Oct-2-enoyl-[acp] + H2O (R04537, EC 4.2.1.59). Catalysed by 3-hydroxyacyl-[acyl-carrier-protein] dehydratase: 112883909, 112898564.
(12) trans-Oct-2-enoyl-[acp] => Octanoyl-[acp]. Octanoyl-[acp] + NAD+ <=> trans-Oct-2-enoyl-[acp] + NADH + H+ (R04958, EC 1.3.1.9). Catalysed by enoyl-[acyl-carrier protein] reductase I: 112880560, 112898463. Alternatively: Octanoyl-[acp] + NADP+ <=> trans-Oct-2-enoyl-[acp] + NADPH + H+ (R04959, EC 1.3.1.10, 1.3.1.-). Catalysed by enoyl-[acyl-carrier protein] reductase I: 112880560, 112898463; mitochondrial enoyl-[acyl-carrier protein] reductase / trans-2-enoyl-CoA reductase: 112884352.
(13) Octanoyl-[acp] + Malonyl-[acyl-carrier protein] => 3-Oxodecanoyl-[acp]. Octanoyl-[acp] + Malonyl-[acyl-carrier protein] <=> 3-Oxodecanoyl-[acp] + CO2 + Acyl-carrier protein (R04960, EC 2.3.1.179). Catalysed by 3-oxoacyl-[acyl-carrier-protein] synthase II: 112875024, 112878935, 112882547, 112890678, 112898725.
(14) 3-Oxodecanoyl-[acp] => (3R)-3-Hydroxydecanoyl-[acyl-carrier protein]. (3R)-3-Hydroxydecanoyl-[acyl-carrier protein] + NADP+ <=> 3-Oxodecanoyl-[acp] + NADPH (R04534, EC 1.1.1.100). Catalysed by 3-oxoacyl-[acyl-carrier protein] reductase: 112876814, 112877089, 112880676, 112882784, 112887101, 112900232, 112901499.
(15) (3R)-3-Hydroxydecanoyl-[acyl-carrier protein] => trans-Dec-2-enoyl-[acp]. (3R)-3-Hydroxydecanoyl-[acyl-carrier protein] <=> trans-Dec-2-enoyl-[acp] + H2O (R04535, EC 4.2.1.59). Catalysed by 3-hydroxyacyl-[acyl-carrier-protein] dehydratase: 112883909, 112898564.
(16) trans-Dec-2-enoyl-[acp] => Decanoyl-[acp]. Decanoyl-[acp] + NAD+ <=> trans-Dec-2-enoyl-[acp] + NADH + H+ (R04961, EC 1.3.1.9). Catalysed by enoyl-[acyl-carrier protein] reductase I: 112880560, 112898463. Alternatively: Decanoyl-[acp] + NADP+ <=> trans-Dec-2-enoyl-[acp] + NADPH + H+ (R04962, EC 1.3.1.10, 1.3.1.-). Catalysed by enoyl-[acyl-carrier protein] reductase I: 112880560, 112898463; mitochondrial enoyl-[acyl-carrier protein] reductase / trans-2-enoyl-CoA reductase: 112884352.
(17) Decanoyl-[acp] + Malonyl-[acyl-carrier protein] => 3-Oxododecanoyl-[acp]. Decanoyl-[acp] + Malonyl-[acyl-carrier protein] <=> 3-Oxododecanoyl-[acp] + CO2 + Acyl-carrier protein (R04963, EC 2.3.1.179). Catalysed by 3-oxoacyl-[acyl-carrier-protein] synthase II: 112875024, 112878935, 112882547, 112890678, 112898725.
(18) 3-Oxododecanoyl-[acp] => (3R)-3-Hydroxydodecanoyl-[acyl-carrier protein]. (3R)-3-Hydroxydodecanoyl-[acyl-carrier protein] + NADP+ <=> 3-Oxododecanoyl-[acp] + NADPH + H+ (R04964, EC 1.1.1.100). Catalysed by 3-oxoacyl-[acyl-carrier protein] reductase: 112876814, 112877089, 112880676, 112882784, 112887101, 112900232, 112901499.
(19) (3R)-3-Hydroxydodecanoyl-[acyl-carrier protein] => trans-Dodec-2-enoyl-[acp]. (3R)-3-Hydroxydodecanoyl-[acyl-carrier protein] <=> trans-Dodec-2-enoyl-[acp] + H2O (R04965, EC 4.2.1.59). Catalysed by 3-hydroxyacyl-[acyl-carrier-protein] dehydratase: 112883909, 112898564.
(20) trans-Dodec-2-enoyl-[acp] => Dodecanoyl-[acyl-carrier protein]. Dodecanoyl-[acyl-carrier protein] + NAD+ <=> trans-Dodec-2-enoyl-[acp] + NADH + H+ (R04724, EC 1.3.1.9). Catalysed by enoyl-[acyl-carrier protein] reductase I: 112880560, 112898463. Alternatively: Dodecanoyl-[acyl-carrier protein] + NADP+ <=> trans-Dodec-2-enoyl-[acp] + NADPH + H+ (R04725, EC 1.3.1.10, 1.3.1.-). Catalysed by enoyl-[acyl-carrier protein] reductase I: 112880560, 112898463; mitochondrial enoyl-[acyl-carrier protein] reductase / trans-2-enoyl-CoA reductase: 112884352.
(21) Dodecanoyl-[acyl-carrier protein] + Malonyl-[acyl-carrier protein] => 3-Oxotetradecanoyl-[acp]. Dodecanoyl-[acyl-carrier protein] + Malonyl-[acyl-carrier protein] <=> 3-Oxotetradecanoyl-[acp] + CO2 + Acyl-carrier protein (R04726, EC 2.3.1.179). Catalysed by 3-oxoacyl-[acyl-carrier-protein] synthase II: 112875024, 112878935, 112882547, 112890678, 112898725.
(22) 3-Oxotetradecanoyl-[acp] => (3R)-3-Hydroxytetradecanoyl-[acyl-carrier protein]. (3R)-3-Hydroxytetradecanoyl-[acyl-carrier protein] + NADP+ <=> 3-Oxotetradecanoyl-[acp] + NADPH + H+ (R04566, EC 1.1.1.100). Catalysed by 3-oxoacyl-[acyl-carrier protein] reductase: 112876814, 112877089, 112880676, 112882784, 112887101, 112900232, 112901499.
(23) (3R)-3-Hydroxytetradecanoyl-[acyl-carrier protein] => trans-Tetradec-2-enoyl-[acp]. (3R)-3-Hydroxytetradecanoyl-[acyl-carrier protein] <=> trans-Tetradec-2-enoyl-[acp] + H2O (R04568, EC 4.2.1.59). Catalysed by 3-hydroxyacyl-[acyl-carrier-protein] dehydratase: 112883909, 112898564.
(24) trans-Tetradec-2-enoyl-[acp] => Tetradecanoyl-[acp]. Tetradecanoyl-[acp] + NAD+ <=> trans-Tetradec-2-enoyl-[acp] + NADH + H+ (R04966, EC 1.3.1.9). Catalysed by enoyl-[acyl-carrier protein] reductase I: 112880560, 112898463. Alternatively: Tetradecanoyl-[acp] + NADP+ <=> trans-Tetradec-2-enoyl-[acp] + NADPH + H+ (R04967, EC 1.3.1.10, 1.3.1.-). Catalysed by enoyl-[acyl-carrier protein] reductase I: 112880560, 112898463; mitochondrial enoyl-[acyl-carrier protein] reductase / trans-2-enoyl-CoA reductase: 112884352.
(25) Tetradecanoyl-[acp] + Malonyl-[acyl-carrier protein] => 3-Oxohexadecanoyl-[acp]. Tetradecanoyl-[acp] + Malonyl-[acyl-carrier protein] <=> 3-Oxohexadecanoyl-[acp] + CO2 + Acyl-carrier protein (R04968, EC 2.3.1.179). Catalysed by 3-oxoacyl-[acyl-carrier-protein] synthase II: 112875024, 112878935, 112882547, 112890678, 112898725.
(26) 3-Oxohexadecanoyl-[acp] => (3R)-3-Hydroxypalmitoyl-[acyl-carrier protein]. (3R)-3-Hydroxypalmitoyl-[acyl-carrier protein] + NADP+ <=> 3-Oxohexadecanoyl-[acp] + NADPH + H+ (R04543, EC 1.1.1.100). Catalysed by 3-oxoacyl-[acyl-carrier protein] reductase: 112876814, 112877089, 112880676, 112882784, 112887101, 112900232, 112901499.
(27) (3R)-3-Hydroxypalmitoyl-[acyl-carrier protein] => trans-Hexadec-2-enoyl-[acp]. (3R)-3-Hydroxypalmitoyl-[acyl-carrier protein] <=> trans-Hexadec-2-enoyl-[acp] + H2O (R04544, EC 4.2.1.59). Catalysed by 3-hydroxyacyl-[acyl-carrier-protein] dehydratase: 112883909, 112898564.
(28) trans-Hexadec-2-enoyl-[acp] => Hexadecanoyl-[acp]. Hexadecanoyl-[acp] + NAD+ <=> trans-Hexadec-2-enoyl-[acp] + NADH + H+ (R04969, EC 1.3.1.9). Catalysed by enoyl-[acyl-carrier protein] reductase I: 112880560, 112898463. Alternatively: Hexadecanoyl-[acp] + NADP+ <=> trans-Hexadec-2-enoyl-[acp] + NADPH + H+ (R04970, EC 1.3.1.10, 1.3.1.-). Catalysed by enoyl-[acyl-carrier protein] reductase I: 112880560, 112898463; mitochondrial enoyl-[acyl-carrier protein] reductase / trans-2-enoyl-CoA reductase: 112884352.

[Reaction sequence 2]
(1) Palmitoyl-CoA => trans-Hexadec-2-enoyl-CoA. Palmitoyl-CoA + FAD <=> trans-Hexadec-2-enoyl-CoA + FADH2 (R01279, EC 1.3.3.6, 1.3.8.7). Catalysed by acyl-CoA oxidase: 112884516, 112885127, 112889026, 112889449, 112889609, 112891780, 112902579; acyl-CoA dehydrogenase: 112881815.
(2) trans-Hexadec-2-enoyl-CoA <=> (S)-3-Hydroxyhexadecanoyl-CoA. (S)-3-Hydroxyhexadecanoyl-CoA <=> trans-Hexadec-2-enoyl-CoA + H2O (R04738, EC 4.2.1.17). Catalysed by enoyl-CoA hydratase: 112875413; enoyl-CoA hydratase/3-hydroxyacyl-CoA dehydrogenase: 112874622, 112874630, 112886630, 112895946.
(3) (S)-3-Hydroxyhexadecanoyl-CoA <=> 3-Oxopalmitoyl-CoA. (S)-3-Hydroxyhexadecanoyl-CoA + NAD+ <=> 3-Oxopalmitoyl-CoA + NADH + H+ (R04737, EC 1.1.1.211, 1.1.1.35). Catalysed by enoyl-CoA hydratase/3-hydroxyacyl-CoA dehydrogenase: 112874622, 112874630, 112886630, 112895946.
(4) 3-Oxopalmitoyl-CoA <=> Tetradecanoyl-CoA + Acetyl-CoA. Tetradecanoyl-CoA + Acetyl-CoA <=> CoA + 3-Oxopalmitoyl-CoA (R03991, EC 2.3.1.16). Catalysed by acetyl-CoA acyltransferase 1: 112877418, 112892601.
(5) Tetradecanoyl-CoA => trans-Tetradec-2-enoyl-CoA. Tetradecanoyl-CoA + FAD <=> trans-Tetradec-2-enoyl-CoA + FADH2 (R03990, EC 1.3.3.6, 1.3.8.7). Catalysed by acyl-CoA oxidase: 112884516, 112885127, 112889026, 112889449, 112889609, 112891780, 112902579; acyl-CoA dehydrogenase: 112881815.
(6) trans-Tetradec-2-enoyl-CoA <=> (S)-3-Hydroxytetradecanoyl-CoA. (S)-3-Hydroxytetradecanoyl-CoA <=> trans-Tetradec-2-enoyl-CoA + H2O (R04740, EC 4.2.1.17). Catalysed by enoyl-CoA hydratase: 112875413; enoyl-CoA hydratase/3-hydroxyacyl-CoA dehydrogenase: 112874622, 112874630, 112886630, 112895946.
(7) (S)-3-Hydroxytetradecanoyl-CoA <=> 3-Oxotetradecanoyl-CoA. (S)-3-Hydroxytetradecanoyl-CoA + NAD+ <=> 3-Oxotetradecanoyl-CoA + NADH (R04739, EC 1.1.1.211, 1.1.1.35). Catalysed by enoyl-CoA hydratase/3-hydroxyacyl-CoA dehydrogenase: 112874622, 112874630, 112886630, 112895946.
(8) 3-Oxotetradecanoyl-CoA <=> Lauroyl-CoA + Acetyl-CoA. Lauroyl-CoA + Acetyl-CoA <=> CoA + 3-Oxotetradecanoyl-CoA (R03858, EC 2.3.1.16). Catalysed by acetyl-CoA acyltransferase 1: 112877418, 112892601.
(9) Lauroyl-CoA => 2-trans-Dodecenoyl-CoA. Lauroyl-CoA + FAD <=> 2-trans-Dodecenoyl-CoA + FADH2 (R03857, EC 1.3.3.6, 1.3.8.7). Catalysed by acyl-CoA oxidase: 112884516, 112885127, 112889026, 112889449, 112889609, 112891780, 112902579; acyl-CoA dehydrogenase: 112881815.
(10) 2-trans-Dodecenoyl-CoA <=> (S)-3-Hydroxydodecanoyl-CoA. (S)-3-Hydroxydodecanoyl-CoA <=> 2-trans-Dodecenoyl-CoA + H2O (R04170, EC 4.2.1.17). Catalysed by enoyl-CoA hydratase: 112875413; enoyl-CoA hydratase/3-hydroxyacyl-CoA dehydrogenase: 112874622, 112874630, 112886630, 112895946.
(11) (S)-3-Hydroxydodecanoyl-CoA <=> 3-Oxododecanoyl-CoA. (S)-3-Hydroxydodecanoyl-CoA + NAD+ <=> 3-Oxododecanoyl-CoA + NADH + H+ (R04741, EC 1.1.1.211, 1.1.1.35). Catalysed by enoyl-CoA hydratase/3-hydroxyacyl-CoA dehydrogenase: 112874622, 112874630, 112886630, 112895946.
(12) 3-Oxododecanoyl-CoA <=> Decanoyl-CoA + Acetyl-CoA. Decanoyl-CoA + Acetyl-CoA <=> CoA + 3-Oxododecanoyl-CoA (R04742, EC 2.3.1.16). Catalysed by acetyl-CoA acyltransferase 1: 112877418, 112892601.
(13) Decanoyl-CoA => trans-Dec-2-enoyl-CoA. Decanoyl-CoA + FAD <=> trans-Dec-2-enoyl-CoA + FADH2 (R04754, EC 1.3.3.6, 1.3.8.7). Catalysed by acyl-CoA oxidase: 112884516, 112885127, 112889026, 112889449, 112889609, 112891780, 112902579; acyl-CoA dehydrogenase: 112881815.
(14) trans-Dec-2-enoyl-CoA <=> (S)-Hydroxydecanoyl-CoA. (S)-Hydroxydecanoyl-CoA <=> trans-Dec-2-enoyl-CoA + H2O (R04744, EC 4.2.1.17). Catalysed by enoyl-CoA hydratase: 112875413; enoyl-CoA hydratase/3-hydroxyacyl-CoA dehydrogenase: 112874622, 112874630, 112886630, 112895946.
(15) (S)-Hydroxydecanoyl-CoA <=> 3-Oxodecanoyl-CoA. (S)-Hydroxydecanoyl-CoA + NAD+ <=> 3-Oxodecanoyl-CoA + NADH + H+ (R04743, EC 1.1.1.211, 1.1.1.35). Catalysed by enoyl-CoA hydratase/3-hydroxyacyl-CoA dehydrogenase: 112874622, 112874630, 112886630, 112895946.
(16) 3-Oxodecanoyl-CoA <=> Octanoyl-CoA + Acetyl-CoA. Octanoyl-CoA + Acetyl-CoA <=> CoA + 3-Oxodecanoyl-CoA (R03778, EC 2.3.1.16). Catalysed by acetyl-CoA acyltransferase 1: 112877418, 112892601.
(17) Octanoyl-CoA => trans-Oct-2-enoyl-CoA. Octanoyl-CoA + FAD <=> trans-Oct-2-enoyl-CoA + FADH2 (R03777, EC 1.3.3.6, 1.3.8.7). Catalysed by acyl-CoA oxidase: 112884516, 112885127, 112889026, 112889449, 112889609, 112891780, 112902579; acyl-CoA dehydrogenase: 112881815.
(18) trans-Oct-2-enoyl-CoA <=> (S)-3-Hydroxyoctanoyl-CoA. (S)-3-Hydroxyoctanoyl-CoA <=> trans-Oct-2-enoyl-CoA + H2O (R04746, EC 4.2.1.17). Catalysed by enoyl-CoA hydratase: 112875413; enoyl-CoA hydratase/3-hydroxyacyl-CoA dehydrogenase: 112874622, 112874630, 112886630, 112895946.
(19) (S)-3-Hydroxyoctanoyl-CoA <=> 3-Oxooctanoyl-CoA. (S)-3-Hydroxyoctanoyl-CoA + NAD+ <=> 3-Oxooctanoyl-CoA + NADH + H+ (R04745, EC 1.1.1.211, 1.1.1.35). Catalysed by enoyl-CoA hydratase/3-hydroxyacyl-CoA dehydrogenase: 112874622, 112874630, 112886630, 112895946.
(20) 3-Oxooctanoyl-CoA <=> Hexanoyl-CoA + Acetyl-CoA. Hexanoyl-CoA + Acetyl-CoA <=> CoA + 3-Oxooctanoyl-CoA (R04747, EC 2.3.1.16). Catalysed by acetyl-CoA acyltransferase 1: 112877418, 112892601.
(21) Hexanoyl-CoA => trans-Hex-2-enoyl-CoA. Hexanoyl-CoA + FAD <=> trans-Hex-2-enoyl-CoA + FADH2 (R04751, EC 1.3.3.6, 1.3.8.7). Catalysed by acyl-CoA oxidase: 112884516, 112885127, 112889026, 112889449, 112889609, 112891780, 112902579; acyl-CoA dehydrogenase: 112881815.
(22) trans-Hex-2-enoyl-CoA <=> (S)-Hydroxyhexanoyl-CoA. (S)-Hydroxyhexanoyl-CoA <=> trans-Hex-2-enoyl-CoA + H2O (R04749, EC 4.2.1.17). Catalysed by enoyl-CoA hydratase: 112875413; enoyl-CoA hydratase/3-hydroxyacyl-CoA dehydrogenase: 112874622, 112874630, 112886630, 112895946.
(23) (S)-Hydroxyhexanoyl-CoA <=> 3-Oxohexanoyl-CoA. (S)-Hydroxyhexanoyl-CoA + NAD+ <=> 3-Oxohexanoyl-CoA + NADH + H+ (R04748, EC 1.1.1.211, 1.1.1.35). Catalysed by enoyl-CoA hydratase/3-hydroxyacyl-CoA dehydrogenase: 112874622, 112874630, 112886630, 112895946.
(24) 3-Oxohexanoyl-CoA <=> Butanoyl-CoA + Acetyl-CoA. Acetyl-CoA + Butanoyl-CoA <=> CoA + 3-Oxohexanoyl-CoA (R01177, EC 2.3.1.16, 2.3.1.9). Catalysed by acetyl-CoA C-acetyltransferase: 112879457, 112884839, 112892287; acetyl-CoA acyltransferase 1: 112877418, 112892601.
(25) Butanoyl-CoA <=> Crotonoyl-CoA. Butanoyl-CoA + FAD <=> FADH2 + Crotonoyl-CoA (R01175, EC 1.3.3.6, 1.3.8.7). Catalysed by acyl-CoA oxidase: 112884516, 112885127, 112889026, 112889449, 112889609, 112891780, 112902579; acyl-CoA dehydrogenase: 112881815.
(26) Crotonoyl-CoA <=> (S)-3-Hydroxybutanoyl-CoA. (S)-3-Hydroxybutanoyl-CoA <=> Crotonoyl-CoA + H2O (R03026, EC 4.2.1.17). Catalysed by enoyl-CoA hydratase: 112875413; enoyl-CoA hydratase/3-hydroxyacyl-CoA dehydrogenase: 112874622, 112874630, 112886630, 112895946.
(27) (S)-3-Hydroxybutanoyl-CoA <=> Acetoacetyl-CoA. (S)-3-Hydroxybutanoyl-CoA + NAD+ <=> Acetoacetyl-CoA + NADH + H+ (R01975, EC 1.1.1.35). Catalysed by enoyl-CoA hydratase/3-hydroxyacyl-CoA dehydrogenase: 112874622, 112874630, 112886630, 112895946.
(28) Acetoacetyl-CoA <=> Acetyl-CoA. 2 Acetyl-CoA <=> CoA + Acetoacetyl-CoA (R00238, EC 2.3.1.16, 2.3.1.9). Catalysed by acetyl-CoA C-acetyltransferase: 112879457, 112884839, 112892287; acetyl-CoA acyltransferase 1: 112877418, 112892601.

[Reaction sequence 3 (genes listed for only part of it)]
(1) Acetyl-CoA => Malonyl-CoA. ATP + Acetyl-CoA + HCO3- <=> ADP + Orthophosphate + Malonyl-CoA (R00742, EC 6.4.1.2). Catalysed by acetyl-CoA carboxylase / biotin carboxylase 1: 112875188, 112899438.
(2) Malonyl-CoA => Malonyl-[acyl-carrier protein]. Malonyl-CoA + Acyl-carrier protein <=> CoA + Malonyl-[acyl-carrier protein] (R01626, EC 2.3.1.39). Catalysed by [acyl-carrier-protein] S-malonyltransferase: 112876128, 112892375.
(3) From the substrate of step 1: Acetyl-CoA => Acetyl-[acyl-carrier protein]. Reaction R01624. No gene is listed for this step.
(4) Acetyl-[acyl-carrier protein] + Malonyl-[acyl-carrier protein] => Acetoacetyl-[acp]. Reaction R04355 (112875024, 112878935, 112882547, 112890678, 112898725), as in step 1 of reaction sequence 1.
Alternative to steps 3-4: Acetyl-CoA + Malonyl-[acyl-carrier protein] => Acetoacetyl-[acp]. Acetyl-CoA + Malonyl-[acyl-carrier protein] <=> Acetoacetyl-[acp] + CoA + CO2 (R10707, EC 2.3.1.180). Catalysed by 3-oxoacyl-[acyl-carrier-protein] synthase III: 112901391.

[Reaction sequence 4 (genes listed for only part of it)]
(1) (6Z,9Z,12Z,15Z,18Z,21Z)-Tetracosahexaenoyl-CoA => (2E,6Z,9Z,12Z,15Z,18Z,21Z)-Tetracosaheptaenoyl-CoA. (6Z,9Z,12Z,15Z,18Z,21Z)-Tetracosahexaenoyl-CoA + Oxygen <=> (2E,6Z,9Z,12Z,15Z,18Z,21Z)-Tetracosaheptaenoyl-CoA + Hydrogen peroxide (R07934, EC 1.3.3.6). Catalysed by acyl-CoA oxidase: 112884516, 112885127, 112889026, 112889449, 112889609, 112891780, 112902579.
(2) (2E,6Z,9Z,12Z,15Z,18Z,21Z)-Tetracosaheptaenoyl-CoA => (3R,6Z,9Z,12Z,15Z,18Z,21Z)-3-Hydroxytetracosahexaenoyl-CoA. Reaction R07935. No gene is listed for this step.
(3) (3R,6Z,9Z,12Z,15Z,18Z,21Z)-3-Hydroxytetracosahexaenoyl-CoA => (6Z,9Z,12Z,15Z,18Z,21Z)-3-Oxotetracosahexaenoyl-CoA. Reaction R07936. No gene is listed for this step.
(4) (6Z,9Z,12Z,15Z,18Z,21Z)-3-Oxotetracosahexaenoyl-CoA => (4Z,7Z,10Z,13Z,16Z,19Z)-Docosahexaenoyl-CoA. (4Z,7Z,10Z,13Z,16Z,19Z)-Docosahexaenoyl-CoA + Acetyl-CoA <=> CoA + (6Z,9Z,12Z,15Z,18Z,21Z)-3-Oxotetracosahexaenoyl-CoA (R07937, EC 2.3.1.16). Catalysed by acetyl-CoA acyltransferase 1: 112877418, 112892601.
(5) New starting compound: (6Z,9Z,12Z,15Z,18Z)-Tetracosapentaenoyl-CoA => (2E,6Z,9Z,12Z,15Z,18Z)-Tetracosahexaenoyl-CoA. (6Z,9Z,12Z,15Z,18Z)-Tetracosapentaenoyl-CoA + Oxygen <=> (2E,6Z,9Z,12Z,15Z,18Z)-Tetracosahexaenoyl-CoA + Hydrogen peroxide (R07950, EC 1.3.3.6). Catalysed by acyl-CoA oxidase: 112884516, 112885127, 112889026, 112889449, 112889609, 112891780, 112902579.
(6) (2E,6Z,9Z,12Z,15Z,18Z)-Tetracosahexaenoyl-CoA => (3R,6Z,9Z,12Z,15Z,18Z)-3-Hydroxytetracosapentaenoyl-CoA. Reaction R07951. No gene is listed for this step.
(7) (3R,6Z,9Z,12Z,15Z,18Z)-3-Hydroxytetracosapentaenoyl-CoA => (6Z,9Z,12Z,15Z,18Z)-3-Oxotetracosapentaenoyl-CoA. Reaction R07952. No gene is listed for this step.
(8) (6Z,9Z,12Z,15Z,18Z)-3-Oxotetracosapentaenoyl-CoA => (4Z,7Z,10Z,13Z,16Z)-Docosapentaenoyl-CoA. (4Z,7Z,10Z,13Z,16Z)-Docosapentaenoyl-CoA + Acetyl-CoA <=> CoA + (6Z,9Z,12Z,15Z,18Z)-3-Oxotetracosapentaenoyl-CoA (R07953, EC 2.3.1.16). Catalysed by acetyl-CoA acyltransferase 1: 112877418, 112892601.

[Further reactions]
trans-Hex-2-enoyl-CoA => Hexanoyl-CoA. trans-Hex-2-enoyl-CoA + NADPH + H+ <=> Hexanoyl-CoA + NADP+ (R06985, EC 1.3.1.38). Catalysed by mitochondrial enoyl-[acyl-carrier protein] reductase / trans-2-enoyl-CoA reductase: 112884352.
trans-Oct-2-enoyl-CoA => Octanoyl-CoA. Octanoyl-CoA + NADP+ <=> trans-Oct-2-enoyl-CoA + NADPH + H+ (R03776, EC 1.3.1.38). Catalysed by mitochondrial enoyl-[acyl-carrier protein] reductase / trans-2-enoyl-CoA reductase: 112884352.
trans-Dec-2-enoyl-CoA => Decanoyl-CoA. Decanoyl-CoA + NADP+ <=> trans-Dec-2-enoyl-CoA + NADPH + H+ (R04753, EC 1.3.1.38). Catalysed by mitochondrial enoyl-[acyl-carrier protein] reductase / trans-2-enoyl-CoA reductase: 112884352.
2-trans-Dodecenoyl-CoA => Lauroyl-CoA. Lauroyl-CoA + NADP+ <=> 2-trans-Dodecenoyl-CoA + NADPH + H+ (R03856, EC 1.3.1.38). Catalysed by mitochondrial enoyl-[acyl-carrier protein] reductase / trans-2-enoyl-CoA reductase: 112884352.
trans-Tetradec-2-enoyl-CoA => Tetradecanoyl-CoA. Tetradecanoyl-CoA + NADP+ <=> trans-Tetradec-2-enoyl-CoA + NADPH + H+ (R03989, EC 1.3.1.38). Catalysed by mitochondrial enoyl-[acyl-carrier protein] reductase / trans-2-enoyl-CoA reductase: 112884352.
trans-Hexadec-2-enoyl-CoA => Palmitoyl-CoA. Palmitoyl-CoA + NADP+ <=> trans-Hexadec-2-enoyl-CoA + NADPH + H+ (R01278, EC 1.3.1.38). Catalysed by mitochondrial enoyl-[acyl-carrier protein] reductase / trans-2-enoyl-CoA reductase: 112884352.
Hexadecanoic acid => Palmitoyl-CoA. ATP + Hexadecanoic acid + CoA <=> AMP + Palmitoyl-CoA + Diphosphate (R01280, EC 6.2.1.3). Catalysed by long-chain-fatty-acid---CoA ligase: 112875791, 112880008, 112885809, 112886016, 112886782, 112889019, 112892447, 112894841, 112902328, 112902690, 112902691.
Hexadecanoyl-[acp] => Hexadecanoic acid. Hexadecanoyl-[acp] + H2O <=> Acyl-carrier protein + Hexadecanoic acid (R01706, EC 3.1.2.14). Catalysed by fatty acyl-ACP thioesterase B: 112878804, 112882401, 112889102, 112889420.
Hexadecanoyl-[acp] => 3-Oxostearoyl-[acp]. Hexadecanoyl-[acp] + Malonyl-[acyl-carrier protein] <=> 3-Oxostearoyl-[acp] + Acyl-carrier protein + CO2 (R07762, EC 2.3.1.179). Catalysed by 3-oxoacyl-[acyl-carrier-protein] synthase II: 112875024, 112878935, 112882547, 112890678, 112898725.
3-Oxostearoyl-[acp] => (3R)-3-Hydroxyoctadecanoyl-[acyl-carrier protein]. 3-Oxostearoyl-[acp] + NADPH + H+ <=> (3R)-3-Hydroxyoctadecanoyl-[acyl-carrier protein] + NADP+ (R07763, EC 1.1.1.100). Catalysed by 3-oxoacyl-[acyl-carrier protein] reductase: 112876814, 112877089, 112880676, 112882784, 112887101, 112900232, 112901499.
(3R)-3-Hydroxyoctadecanoyl-[acyl-carrier protein] => (2E)-Octadecenoyl-[acp]. (3R)-3-Hydroxyoctadecanoyl-[acyl-carrier protein] <=> (2E)-Octadecenoyl-[acp] + H2O (R07764, EC 2.3.1.-, 4.2.1.-). Catalysed by 3-hydroxyacyl-[acyl-carrier-protein] dehydratase: 112883909, 112898564.
(2E)-Octadecenoyl-[acp] => Octadecanoyl-[acyl-carrier protein]. (2E)-Octadecenoyl-[acp] + NADH + H+ <=> Octadecanoyl-[acyl-carrier protein] + NAD+ (R07765, EC 1.3.1.9). Catalysed by enoyl-[acyl-carrier protein] reductase I: 112880560, 112898463.
Links Octadecanoyl-[acyl-carrier protein] and Oleoyl-[acyl-carrier protein]. Octadecanoyl-[acyl-carrier protein] + 2 Reduced ferredoxin + Oxygen + 2 H+ <=> Oleoyl-[acyl-carrier protein] + 2 Oxidized ferredoxin + 2 H2O (R03370, EC 1.14.19.2). Catalysed by acyl-[acyl-carrier protein] desaturase: 112873252, 112877467, 112877476, 112877516, 112877925, 112880376, 112890225, 112892376, 112893787, 112895844, 112897448, 112899522.
Palmitoyl-CoA => Hexadecanoic acid. Palmitoyl-CoA + H2O <=> CoA + Hexadecanoic acid (R01274, EC 3.1.2.22). Catalysed by palmitoyl-protein thioesterase: 112874466, 112874932.
3-Oxostearoyl-CoA => 3-Hydroxyoctadecanoyl-CoA. 3-Oxostearoyl-CoA + NADPH + H+ <=> 3-Hydroxyoctadecanoyl-CoA + NADP+ (R07759, EC 1.1.1.330). Catalysed by 17beta-estradiol 17-dehydrogenase / very-long-chain 3-oxoacyl-CoA reductase: 112879077, 112890125, 112890294, 112898972, 112900751, 112900752.
3-Hydroxyoctadecanoyl-CoA => (2E)-Octadecenoyl-CoA. 3-Hydroxyoctadecanoyl-CoA <=> (2E)-Octadecenoyl-CoA + H2O (R07760, EC 4.2.1.134). Catalysed by very-long-chain (3R)-3-hydroxyacyl-CoA dehydratase: 112885929, 112893032, 112894083.
(2E)-Octadecenoyl-CoA => Stearoyl-CoA. (2E)-Octadecenoyl-CoA + NADPH + H+ <=> Stearoyl-CoA + NADP+ (R07761, EC 1.3.1.93). Catalysed by very-long-chain enoyl-CoA reductase: 112895985.
Links Oleoyl-CoA and Linoleoyl-CoA. Oleoyl-CoA + 2 Ferrocytochrome b5 + Oxygen + 2 H+ <=> Linoleoyl-CoA + 2 Ferricytochrome b5 + 2 H2O (R11043, EC 1.14.19.6). Catalysed by omega-6 fatty acid desaturase / acyl-lipid omega-6 desaturase (Delta-12 desaturase): 112886426, 112890525, 112896900.
Malonate => Malonyl-CoA. ATP + Malonate + CoA <=> AMP + Diphosphate + Malonyl-CoA (R12300, EC 6.2.1.76, 6.2.1.-). Catalysed by malonyl-CoA/methylmalonyl-CoA synthetase: 112893888.

The pathway described above: Fatty acid metabolism - Panicum hallii (Hall's panicgrass)
KEGG pathway phai01212
Class: Pathway map

[Modules complete in this genome]
beta-Oxidation, acyl-CoA synthesis (M00086)
Fatty acid elongation in endoplasmic reticulum (M00415)
Fatty acid biosynthesis, initiation (M00082)
Fatty acid biosynthesis, elongation (M00083)
beta-Oxidation (M00087)
